AGORA2 Salmonella enterica subsp enterica serovar Montevideo str CT 02035278: Fructose and mannose metabolism
Organism: Salmonella enterica subsp enterica serovar Montevideo str CT 02035278
18 reactions and 19 genes.

1. D-Fructose 1-Phosphate D-Glyceraldehyde-3-Phosphate-Lyase, EC 4.1.2.13
   D-Fructose 1-phosphate <-> Dihydroxyacetone phosphate + D-Glyceraldehyde  (cytosol)
   Genes: SEEM5278_RS38145
   Rhea 30854; KEGG R02568; MetaNetX MNXR99460

2. L-fuculose 1-phosphate aldolase, EC 4.1.2.17
   L-Fuculose 1-phosphate <-> Dihydroxyacetone phosphate + (S)-lactaldehyde  (cytosol)
   Genes: SEEM5278_RS34250
   MetaNetX MNXR82812

3. Rhamnulose-1-phosphate aldolase, EC 4.1.2.19
   L-Rhamnulose 1-phosphate <-> Dihydroxyacetone phosphate + (S)-lactaldehyde  (cytosol)
   Genes: SEEM5278_RS41645
   MetaNetX MNXR84117

4. L-fucose isomerase, EC 5.3.1.25
   L-fucose <-> L-fuculose  (cytosol)
   Genes: SEEM5278_RS34240
   MetaNetX MNXR2192

5. L-fuculokinase, EC 2.7.1.51
   ATP + L-fuculose -> ADP + L-Fuculose 1-phosphate + H+  (cytosol)
   Genes: SEEM5278_RS34235
   MetaNetX MNXR2193

6. Hexokinase (D-Mannose:ATP), EC 2.7.1.1, 2.7.1.7
   ATP + D-Mannose -> ADP + H+ + D-Mannose 6-phosphate  (cytosol)
   Rhea 11031; KEGG R01326; MetaNetX MNXR95795

7. Mannose-6-Phosphate Isomerase, EC 5.3.1.8
   D-Mannose 6-phosphate <-> D-Fructose 6-phosphate  (cytosol)
   Genes: SEEM5278_RS26870 or SEEM5278_RS43675 or SEEM5278_RS41775 or SEEM5278_RS43985
   KEGG R01819; MetaNetX MNXR101382

8. mannitol-1-phosphate 5-dehydrogenase, EC 1.1.1.17
   D-Mannitol 1-phosphate + NAD+ <-> D-Fructose 6-phosphate + H+ + NADH  (cytosol)
   Genes: SEEM5278_RS37490
   MetaNetX MNXR83262

9. sorbitol-6-phosphate dehydrogenase, EC 1.1.1.140
   NAD+ + D-Sorbitol 6-phosphate <-> D-Fructose 6-phosphate + H+ + NADH  (cytosol)
   Genes: SEEM5278_RS29950
   MetaNetX MNXR84172

10. Mannose-1-Phosphate Guanylyltransferase (GDP), EC 2.7.7.22
   GDP + H+ + D-Mannose 1-phosphate -> GDP-alpha-D-mannose(2-) + phosphate  (cytosol)
   Genes: SEEM5278_RS26870 or SEEM5278_RS43985
   Rhea 12908; KEGG R00883; MetaNetX MNXR101376

11. GDP-D-Mannose Dehydratase, EC 4.2.1.47
   GDP-alpha-D-mannose(2-) -> GDP-4-dehydro-6-deoxy-alpha-D-mannose(2-) + H2O  (cytosol)
   Genes: SEEM5278_RS45165
   Rhea 23823; KEGG R00888; MetaNetX MNXR100377

12. GDP-L-Fucose Synthase, EC 1.1.1.271
   GDP-4-dehydro-6-deoxy-alpha-D-mannose(2-) + H+ + NADPH -> GDP-L-fucose(2-) + NADP+  (cytosol)
   Genes: SEEM5278_RS45160 or SEEM5278_RS43970
   Rhea 18888; KEGG R05692; MetaNetX MNXR100108

13. Alpha-galactosidase (EC 3.2.1.22)
   H2O + mannotriose (beta-1,4) <-> D-Galactose + Melibiose  (cytosol)
   Genes: SEEM5278_RS44830
   MetaNetX MNXR79744

14. L-rhamnose isomerase, EC 5.3.1.14
   L-Rhamnose <-> L-Rhamnulose  (cytosol)
   Genes: SEEM5278_RS41650
   MetaNetX MNXR4630

15. rhamnulokinase, EC 2.7.1.5
   ATP + L-Rhamnulose -> ADP + H+ + L-Rhamnulose 1-phosphate  (cytosol)
   Genes: SEEM5278_RS41655
   MetaNetX MNXR4631

16. D-Sorbitol Dehydrogenase (D-Fructose Producing), EC 1.1.1.14, 1.1.1.15
   NAD+ + D-glucitol -> D-Fructose + H+ + NADH  (cytosol)
   KEGG R00875; MetaNetX MNXR104283

17. Hexokinase (D-Fructose:ATP), EC 2.7.1.1, 2.7.1.4
   ATP + D-Fructose -> ADP + D-Fructose 6-phosphate + H+  (cytosol)
   Genes: SEEM5278_RS41755
   KEGG R00867; MetaNetX MNXR100614

18. xylose isomerase, EC 5.3.1.5
   D-glucose <-> D-Fructose  (cytosol)
   Genes: SEEM5278_RS37365
   MetaNetX MNXR93649

Genes: SEEM5278_RS38145, SEEM5278_RS34240, SEEM5278_RS34235, SEEM5278_RS34250, SEEM5278_RS45160, SEEM5278_RS43970, SEEM5278_RS45165, SEEM5278_RS41755, SEEM5278_RS37490, SEEM5278_RS26870, SEEM5278_RS43985, SEEM5278_RS43675, SEEM5278_RS41775, SEEM5278_RS44830, SEEM5278_RS41650, SEEM5278_RS41655, SEEM5278_RS41645, SEEM5278_RS29950, SEEM5278_RS37365